Ubiquinone and other terpenoid-quinone biosynthesis in Francisella tularensis
Subsystem of 263.91 (emmamglass/PATHGENN), a genome-scale metabolic model of Francisella tularensis. It holds 21 reactions and 20 genes.
The model file names no subsystems; reactions are grouped by the subsystem or pathway that their identifiers have in BiGG, VMH, KEGG or MetaCyc, so a group may be only a fragment of its pathway.
Gene identifiers with a prefix, such as hmi:soil367_07720, appear to be sequence matches in KEGG and can belong to other species.

1. 4-Hydroxybenzoyl-CoA hydrolase (rxn00965_c), EC 3.1.2.23
   H2O + 4-Hydroxybenzoyl-CoA => 4-Hydroxybenzoate + CoA + H+  (cytosol)
   Genes: hmi:soil367_07720

2. All-Trans-Octaprenyl-Diphosphate:4-Hydroxybenzoate 3-Octaprenyltransferase (rxn03893_c), EC 2.5.1.-, 2.5.1.39
   4-Hydroxybenzoate + Farnesylfarnesylgeraniol => 3-Octaprenyl-4-hydroxybenzoate + PPi + H+  (cytosol)
   Genes: fto:X557_01900

3. Polyisopentenylpyrolinate:4-hydroxybenzoate nonaprenyltransferase (rxn11643_c), EC 2.5.1.-, 2.5.1.39
   Polyprenyl diphosphate + 4-Hydroxybenzoate <=> 4-Hydroxy-3-polyprenylbenzoate + PPi + H+  (cytosol)
   Genes: fto:X557_01900

4. R05614 (rxn32357_c), EC 2.1.1.64
   2-Octaprenyl-3-methyl-5-hydroxy-6-methoxy-1,4-benzoquinone + S-Adenosyl-L-methionine <=> Ubiquinone-8 + S-Adenosyl-homocysteine + 3 H+  (cytosol)
   Genes: ftl:FTL_1638 or wba:UR17_C0001G0511

5. S-Adenosyl-L-Methionine:3-(All-Trans-Octaprenyl)Benzene-1,2-Diol 2-O-Methyltransferase (rxn03395_c), EC 2.1.1.222
   2-Octaprenyl-6-hydroxyphenol + S-Adenosyl-L-methionine <=> 2-Octaprenyl-6-methoxyphenol + S-Adenosyl-homocysteine + H+  (cytosol)
   Genes: ftl:FTL_1638 or wba:UR17_C0001G0511

6. S-Adenosyl-L-Methionine:3-Polyprenylcatechol 1-O-Methyltransferase; (rxn33220_c), EC 2.1.1.-, 2.1.1.222
   3-Polyprenylcatechol + S-Adenosyl-L-methionine <=> 2-Polyprenyl-6-methoxyphenol + S-Adenosyl-homocysteine + H+  (cytosol)
   Genes: ftl:FTL_1638 or wba:UR17_C0001G0511

7. R08781 (rxn15785_c), EC 2.1.1.114, 2.1.1.64
   2-Polyprenyl-3-methyl-5-hydroxy-6-methoxy-1,4-benzoquinone + S-Adenosyl-L-methionine <=> S-Adenosyl-homocysteine + Q  (cytosol)
   Genes: ftl:FTL_1638 or wba:UR17_C0001G0511

8. R08774 (rxn15783_c), EC 2.1.1.201
   2-Polyprenyl-6-methoxy-1,4-benzoquinone + S-Adenosyl-L-methionine <=> 2-Polyprenyl-3-methyl-6-methoxy-1,4-benzoquinone + S-Adenosyl-homocysteine + H+  (cytosol)
   Genes: ftl:FTL_0405 or mer:MMINT_10740

9. S-Adenosyl-L-Methione:Demethylmenaquinone Methyltransferase (rxn06831_c), EC 2.1.1.163
   2dmmq7 + S-Adenosyl-L-methionine <=> S-Adenosyl-homocysteine + H+ + mql7  (cytosol)
   Genes: ftl:FTL_0405 or mer:MMINT_10740

10. S-adenosyl-L-methione:demethylmenaquinol methyltransferase (rxn16584_c), EC 2.1.1.163
   Demethylmenaquinol + S-Adenosyl-L-methionine <=> S-Adenosyl-homocysteine + H+ + Menaquinol  (cytosol)
   Genes: ftl:FTL_0405 or mer:MMINT_10740

11. Nadh:Menaquinone Oxidoreductase (rxn11156_c), EC 1.6.5.2
   NADH + H+ + mql7 <=> NAD + Menaquinol  (cytosol)
   Genes: fto:X557_03670 or ftn:FTN_1280 or esj:SJ05684_b55300 or dat:HRM2_16600 or ftu:FTT_0212c

12. R08775 (rxn15784_c), EC 1.14.13.-
   2-Polyprenyl-3-methyl-6-methoxy-1,4-benzoquinone + NADPH + O2 <=> 2-Polyprenyl-3-methyl-5-hydroxy-6-methoxy-1,4-benzoquinone + H2O + NADP  (cytosol)
   Genes: ftu:FTT_0537 or limn:HKT17_09980

13. R08773 (rxn15782_c), EC 1.14.13.-
   O2 + 2-Polyprenyl-6-methoxyphenol <=> 2-Polyprenyl-6-methoxy-1,4-benzoquinone + H2O  (cytosol)
   Genes: fto:X557_03890

14. rxn03397_c, EC 2.1.1.201
   2-Octaprenyl-6-methoxy-1,4-benzoquinone + S-Adenosyl-L-methionine => 2-Octaprenyl-3-methyl-6-methoxy-1,4-benzoquinone + S-Adenosyl-homocysteine + H+  (cytosol)
   Genes: ftl:FTL_0405 or mer:MMINT_10740

15. rxn04674 (rxn04674_c), EC 2.1.1.163
   Demethylphylloquinone + S-Adenosyl-L-methionine => Vitamin K1 + S-Adenosyl-homocysteine + H+  (cytosol)
   Genes: ftl:FTL_0405 or mer:MMINT_10740

16. Tyrosine Transaminase (rxn37937_c), EC 2.6.1.1, 2.6.1.5, 2.6.1.57
   L-Tyrosine + 2-Oxoglutarate <=> p-hydroxyphenylpyruvate + L-Glutamate  (cytosol)
   Genes: fto:X557_04210 or ftl:FTL_0387

17. chorismate pyruvate-lyase (4-hydroxybenzoate-forming) (rxn00966_c), EC 4.1.3.40
   Chorismate => Pyruvate + 4-Hydroxybenzoate  (cytosol)
   Genes: ftu:FTT_0857c

18. rxn03394 (rxn03394_c), EC 1.14.13.-
   2-Octaprenylphenol + NADPH + O2 + H+ => 2-Octaprenyl-6-hydroxyphenol + H2O + NADP  (cytosol)
   Genes: ftl:FTL_0727

19. 2-polyprenylphenol,NADPH:oxygen oxidoreductase (6-hydroxylating) (rxn32466_c)
   2-Polyprenylphenol + NADPH + O2 + H+ <=> H2O + NADP + 3-Polyprenylcatechol  (cytosol)
   Genes: ftl:FTL_0727

20. RXN-2562 (rxn23800_c), EC 2.1.1.95
   delta-Tocopherol + S-Adenosyl-L-methionine => beta-Tocopherol + S-Adenosyl-homocysteine + H+  (cytosol)
   Genes: plp:Ple7327_2620 or sphb:EP837_02656

21. S-adenosyl-L-methionine:gamma-tocopherol 5-O-methyltransferase (rxn27334_c), EC 2.1.1.95
   gamma-Tocopherol + S-Adenosyl-L-methionine => Vitamin E + S-Adenosyl-homocysteine + H+  (cytosol)
   Genes: plp:Ple7327_2620 or sphb:EP837_02656